KBase model GCF_000178955.2, a genome-scale metabolic model of Granulicella mallensis MP5ACTX8: subsystems with one or two reactions
The model file names no subsystems; reactions are grouped by the subsystem or pathway that their identifiers have in BiGG, VMH, KEGG or MetaCyc, so a group may be only a fragment of its pathway.

Benzoate degradation
1. (S)-3-Hydroxybutanoyl-CoA:NADP+ oxidoreductase (rxn01452_c0), EC 1.1.1.157
   NADP + (S)-3-Hydroxybutyryl-CoA ⇌ NADPH + H+ + Acetoacetyl-CoA  (cytosol)
   Genes: ACIX8_RS10250

Cysteine Metabolism
1. Sulfate adenyltransferase (rxn09240_c0)
   H2O + ATP + GTP + Sulfate ⇌ Phosphate + PPi + GDP + H+ + APS  (cytosol)
   Genes: ACIX8_RS05770 and ACIX8_RS05765
2. O3-acetyl-L-serine:thiosulfate 2-amino-2-carboxyethyltransferase (reducing, L-cysteine-forming) (rxn05733_c0), EC 2.5.1.47, 2.5.1.49
   H2S2O3 + O-Acetyl-L-serine + trdrd → Acetate + H+ + Sulfite + L-Cysteine + trdox  (cytosol)
   Genes: ACIX8_RS03605 and ACIX8_RS16870 and ACIX8_RS00645 and ACIX8_RS06970

glycerol-3-phosphate to cytochrome bo oxidase electron transfer
1. sn-glycerol 3-phosphate:ubiquinone-8 oxidoreductase (rxn08556_c0), EC 1.1.5.3, 1.1.99.5
   Glycerol-3-phosphate + Ubiquinone-8 → Glycerone-phosphate + Ubiquinol-8  (cytosol)
   Genes: ACIX8_RS12585
2. anaerobic glycerol-3-phosphate dehydrogenase (rxn08558_c0), EC 1.1.5.3, 1.1.99.5
   Glycerol-3-phosphate + 2-Demethylmenaquinone 8 → Glycerone-phosphate + 2-Demethylmenaquinol 8  (cytosol)
   Genes: ACIX8_RS12585

(aminomethyl)phosphonate degradation
1. diphosphate phosphohydrolase (rxn00001_c0), EC 3.6.1.1
   H2O + PPi → 2 Phosphate + H+  (cytosol)
   Genes: ACIX8_RS19995

Lipid A-core biosynthesis (E. coli K-12)
1. heptosyltransferase I (LPS core synthesis) (rxn08710_c0), EC 2.4.-.-
   3 H+ + kdo2-lipid a + ADP-L-glycero-D-manno-heptose ⇌ ADP + heptosyl-kdo2-lipidA  (cytosol)
   Genes: ACIX8_RS02545
2. heptosyltransferase II (LPS core synthesis) (rxn08711_c0), EC 2.-.-.-
   ADP-L-glycero-D-manno-heptose + heptosyl-kdo2-lipidA ⇌ ADP + heptosyl-heptosyl-kdo2-lipidA  (cytosol)
   Genes: ACIX8_RS20435 and ACIX8_RS20415 and ACIX8_RS08570

Taurine and hypotaurine metabolism
1. ATP:acetate phosphotransferase (rxn00225_c0), EC 2.7.2.1, 2.7.2.15
   ATP + Acetate ⇌ ADP + Acetylphosphate  (cytosol)
   Genes: ACIX8_RS21660 and ACIX8_RS07210

Amino acids and related molecules
1. D-O-Phosphoserine phosphohydrolase (rxn02046_c0), EC 3.1.3.3
   H2O + D-O-Phosphoserine → Phosphate + D-Serine  (cytosol)
   Genes: ACIX8_RS19610

Transport, Vacuolar
1. H2Ot5 (rxn05319_c0)
   H2O [cytosol] → H2O [extracellular space]
2. GLUt2 (rxn05297_c0)
   L-Glutamate [extracellular space] + H+ [extracellular space] ⇌ L-Glutamate [cytosol] + H+ [cytosol]
   Genes: ACIX8_RS06205

Purine and Pyrimidine Biosynthesis
1. dihydroorotic acid (menaquinone-8) (rxn08336_c0), EC 1.3.3.1
   S-Dihydroorotate + Menaquinone 8 → Orotate + Menaquinol 8  (cytosol)
   Genes: ACIX8_RS02730

Fatty Acid Degradation
1. Acetyl-CoA:acetyl-CoA C-acetyltransferase (rxn00178_c0), EC 2.3.1.9
   2 Acetyl-CoA ⇌ CoA + Acetoacetyl-CoA  (cytosol)
   Genes: ACIX8_RS05900 or ACIX8_RS05900
2. (S)-3-Hydroxybutanoyl-CoA hydro-lyase (rxn02167_c0), EC 4.2.1.-, 4.2.1.17, 4.2.1.55
   (S)-3-Hydroxybutyryl-CoA ⇌ H2O + Crotonyl-CoA  (cytosol)
   Genes: ACIX8_RS02780 and ACIX8_RS12615 and ACIX8_RS18945

Methane metabolism
1. D-Fructose-1,6-bisphosphate 1-phosphohydrolase (rxn00549_c0), EC 3.1.3.11
   H2O + D-fructose-1,6-bisphosphate → Phosphate + D-fructose-6-phosphate  (cytosol)
   Genes: ACIX8_RS19235

poly(ribitol phosphate) wall teichoic acid biosynthesis I (B. subtilis)
1. UDP-N-acetyl-D-mannosamine:N-acetyl-beta-D-glucosaminyldiphosphoundecaprenol beta-1,4-N-acetylmannosaminyltransferase (rxn03852_c0), EC 2.4.1.187
   UDP-N-acetyl-D-mannosamine + Undecaprenyl diphospho N-acetyl-glucosamine ⇌ UDP + N-Acetyl-beta-D-mannosaminyl-1,4-N-acetyl-D- glucosaminyldiphosphoundecaprenol  (cytosol)
   Genes: ACIX8_RS08565

Cyanoamino acid metabolism
1. (5-Glutamyl)-peptide:amino-acid 5-glutamyltransferase (rxn02791_c0), EC 2.3.2.2
   L-Glutamate + L-3-Cyanoalanine ⇌ H2O + gamma-Glutamyl-beta-cyanoalanine  (cytosol)
   Genes: ACIX8_RS00260 and ACIX8_RS12120

Phosphonate and phosphinate metabolism
1. (2-Aminoethyl)phosphonate:pyruvate aminotransferase (rxn02900_c0), EC 2.6.1.37
   Pyruvate + Ciliatine ⇌ L-Alanine + Phosphonoacetaldehyde  (cytosol)
   Genes: ACIX8_RS04615
2. 2-Phosphonoacetaldehyde phosphonohydrolase (rxn00537_c0), EC 3.11.1.1
   H2O + Phosphonoacetaldehyde → Phosphate + H+ + Acetaldehyde  (cytosol)
   Genes: ACIX8_RS04585

glycerol degradation I
1. glycerol transport in/out via diffusion reversible (rxn05581_c0)
   Glycerol [cytosol] ⇌ Glycerol [extracellular space]
   Genes: ACIX8_RS12590

Teichoic acid biosynthesis
1. trans-hexaprenyltranstransferase (rxn03891_c0), EC 2.5.1.-, 2.5.1.30
   Isopentenyldiphosphate + all-trans-Hexaprenyl diphosphate → PPi + H+ + all-trans-Heptaprenyl diphosphate  (cytosol)
   Genes: ACIX8_RS16775

superpathway of phospholipid biosynthesis I (bacteria)
1. acyl-CoA:sn-glycerol-3-phosphate 1-O-acyltransferase (rxn10204_c0), EC 2.3.1.15
   Glycerol-3-phosphate + strcoa → CoA + 1-octadecanoyl-sn-glycerol 3-phosphate  (cytosol)
   Genes: ACIX8_RS05980 and ACIX8_RS21585

Peptidoglycan Metabolism
1. Undecaprenyl-diphospho-N-acetylmuramoyl-(N-acetylglucosamine)- (rxn03406_c0), EC 6.3.1.2
   ATP + NH3 + Undecaprenyl-diphospho-N-acetylmuramoyl-(N-acetylglucosamine)-L-alanyl-D-glutamyl-L-lysyl-D-alanyl-D-alanine → ADP + Phosphate + H+ + Undecaprenyl-diphospho-N-acetylmuramoyl-(N-acetylglucosamine)-L-alanyl-D-glutaminyl-L-lysyl-D-alanyl-D-alanine  (cytosol)
   Genes: ACIX8_RS06360

Ascorbate and aldarate metabolism
1. myo-Inositol:oxygen oxidoreductase (rxn00880_c0), EC 1.13.99.1
   O2 + L-Inositol → H2O + H+ + Glucuronate  (cytosol)
   Genes: ACIX8_RS18885

superoxide radicals degradation
1. Superoxide:superoxide oxidoreductase (rxn00206_c0), EC 1.15.1.1
   2 H+ + 2 O2- → O2 + H2O2  (cytosol)
   Genes: ACIX8_RS23050 or (ACIX8_RS03065 and ACIX8_RS11645)

Tryptophan metabolism
1. L-Tryptophan decarboxy-lyase (rxn00484_c0), EC 4.1.1.105, 4.1.1.28
   L-Tryptophan + H+ → CO2 + Tryptamine  (cytosol)
   Genes: ACIX8_RS05600 and ACIX8_RS18540
2. 3-(indol-3-yl)pyruvate carboxy-lyase [(2-indol-3-yl)acetaldehyde-forming] (rxn01450_c0), EC 4.1.1.43, 4.1.1.74
   H+ + Indolepyruvate → CO2 + Indoleacetaldehyde  (cytosol)
   Genes: ACIX8_RS05600 and ACIX8_RS18540

superpathway of chorismate metabolism
1. GTP 7,8-8,9-dihydrolase (rxn00299_c0), EC 3.5.4.16
   H2O + GTP → Formate + H+ + 7,8-Dihydroneopterin 3'-triphosphate  (cytosol)
   Genes: ACIX8_RS17865
2. 1,4-dihydroxy-2-naphthoate octaprenyltransferase (rxn08333_c0), EC 2.5.1.74
   1-4-Dihydroxy-2-naphthoate + Farnesylfarnesylgeraniol → CO2 + PPi + 2-Demethylmenaquinol 8  (cytosol)

choline-O-sulfate degradation
1. Choline sulfate sulfohydrolase (rxn00756_c0), EC 3.1.6.6
   H2O + Choline sulfate → Sulfate + H+ + Choline  (cytosol)
   Genes: ACIX8_RS08915 and ACIX8_RS16100 and ACIX8_RS21010

Citric Acid Cycle
1. fumarate reductase (rxn08527_c0), EC 1.3.99.1
   Fumarate + Menaquinol 8 ⇌ Succinate + Menaquinone 8  (cytosol)
   Genes: ACIX8_RS06440 or ACIX8_RS06445 or (ACIX8_RS06425 and ACIX8_RS06440)
2. fumarate reductase (rxn08528_c0), EC 1.3.99.1
   Fumarate + 2-Demethylmenaquinol 8 ⇌ Succinate + 2-Demethylmenaquinone 8  (cytosol)
   Genes: ACIX8_RS06440 or ACIX8_RS06445 or (ACIX8_RS06425 and ACIX8_RS06440)

Polyketide sugar unit biosynthesis
1. dTDP-4-amino-4,6-dideoxy-D-glucose:2-oxoglutarate aminotransferase (rxn01999_c0), EC 2.6.1.33
   2-Oxoglutarate + dTDP-4-amino-4,6-dideoxy-D-glucose ⇌ L-Glutamate + dTDP-4-oxo-6-deoxy-D-glucose  (cytosol)
   Genes: ACIX8_RS10110

Oxidoreduction of electron transfer metabolites
1. NADH dehydrogenase (ubiquinone-8 & 3.5 protons) (rxn10122_c0), EC 1.6.5.3
   NADH [cytosol] + 4.5 H+ [cytosol] + Ubiquinone-8 [cytosol] ⇌ NAD [cytosol] + 3.5 H+ [extracellular space] + Ubiquinol-8 [cytosol]
   Genes: ACIX8_RS06875 and ACIX8_RS06900 and ACIX8_RS06845 and ACIX8_RS16445 and ACIX8_RS06835 and ACIX8_RS10565 and ACIX8_RS06880 and ACIX8_RS06840 and ACIX8_RS06850 and ACIX8_RS06890 and ACIX8_RS06865 and ACIX8_RS06895 and ACIX8_RS06855 and ACIX8_RS06860

rubber biosynthesis
1. Farnesyl diphosphate:Isopentenyl diphosphate farnesyl cistransferase (rxn03843_c0), EC 2.5.1.-
   Isopentenyldiphosphate + Farnesyldiphosphate → PPi + H+ + trans,trans,cis-Geranylgeranyl diphosphate  (cytosol)
   Genes: ACIX8_RS18995 and ACIX8_RS14950

heterolactic fermentation
1. rxn11040 (rxn11040_c0), EC 1.1.1.343, 1.1.1.44
   NAD + 6-Phospho-D-gluconate ⇌ NADH + CO2 + D-Ribulose5-phosphate  (cytosol)
   Genes: ACIX8_RS14335 and ACIX8_RS03275 and ACIX8_RS23005

ATP biosynthesis
1. F(1)-ATPase (rxn10042_c0), EC 3.6.3.14, 7.1.2.2
   ADP [cytosol] + Phosphate [cytosol] + 4 H+ [extracellular space] ⇌ H2O [cytosol] + ATP [cytosol] + 3 H+ [cytosol]
   Genes: ACIX8_RS10150 and ACIX8_RS10135 and ACIX8_RS10140 and ACIX8_RS10155 and ACIX8_RS10145

Biotin metabolism
1. 6-Carboxyhexanoyl-CoA:L-alanine C-carboxyhexanoyltransferase (decarboxylating) (rxn02297_c0), EC 2.3.1.47
   L-Alanine + H+ + Pimeloyl-CoA → CoA + CO2 + 8-Amino-7-oxononanoate  (cytosol)
   Genes: ACIX8_RS13020
2. S-Adenosyl-L-methionine:8-amino-7-oxononanoate aminotransferase (rxn02312_c0), EC 2.6.1.62
   S-Adenosyl-L-methionine + 8-Amino-7-oxononanoate ⇌ 7-8-Diaminononanoate + S-Adenosyl-4-methylthio-2-oxobutanoate  (cytosol)
   Genes: ACIX8_RS13335

adenosylcobalamin biosynthesis II (aerobic)
1. S-adenosyl-L-methionine:uroporphyrinogen-III C-methyltransferase (rxn05005_c0), EC 2.1.1.107
   S-Adenosyl-L-methionine + UroporphyrinogenIII ⇌ S-Adenosyl-homocysteine + H+ + Precorrin 1  (cytosol)
   Genes: ACIX8_RS13735 and ACIX8_RS16835
2. S-adenosyl-L-methionine:precorrin-1 C-methyltransferase (rxn05006_c0), EC 2.1.1.107
   S-Adenosyl-L-methionine + Precorrin 1 ⇌ S-Adenosyl-homocysteine + Precorrin 2  (cytosol)
   Genes: ACIX8_RS13735 and ACIX8_RS16835

Carbon fixation in photosynthetic organisms
1. D-fructose-6-phosphate D-erythrose-4-phosphate-lyase (adding phosphate; acetyl-phosphate-forming) (rxn00548_c0), EC 4.1.2.22
   Phosphate + D-fructose-6-phosphate → H2O + Acetylphosphate + D-Erythrose4-phosphate  (cytosol)
   Genes: ACIX8_RS21655
2. D-Fructose 6-phosphate:D-glyceraldehyde-3-phosphate glycolaldehyde transferase (rxn00785_c0), EC 2.2.1.1
   D-fructose-6-phosphate + Glyceraldehyde3-phosphate ⇌ D-Xylulose5-phosphate + D-Erythrose4-phosphate  (cytosol)
   Genes: ACIX8_RS23020

D-Alanine metabolism
1. alanine racemase (rxn00283_c0), EC 5.1.1.1
   L-Alanine ⇌ D-Alanine  (cytosol)
   Genes: ACIX8_RS21900
2. D-AlanineD-Alanine ligase (ADP-forming) (rxn00851_c0), EC 6.3.2.4
   ATP + 2 D-Alanine → ADP + Phosphate + H+ + Ala-Ala  (cytosol)

Butanoate metabolism
1. Acetoacetate:CoA ligase (AMP-forming) (rxn00988_c0), EC 6.2.1.16
   ATP + CoA + Acetoacetate → PPi + AMP + H+ + Acetoacetyl-CoA  (cytosol)
   Genes: ACIX8_RS16165 and ACIX8_RS06975 and ACIX8_RS24695 and ACIX8_RS16190 and ACIX8_RS20015 and ACIX8_RS20355 and ACIX8_RS09845 and ACIX8_RS16170

Tyrosine metabolism
1. L-tyrosine carboxy-lyase (tyramine-forming) (rxn00529_c0), EC 4.1.1.25, 4.1.1.28
   H+ + L-Tyrosine → CO2 + Tyramine  (cytosol)
   Genes: ACIX8_RS05600 and ACIX8_RS18540

ophiobolin F biosynthesis
1. geranylgeranyl-diphosphate:isopentenyl-diphosphate transtransferase (rxn05287_c0), EC 2.5.1.81
   Isopentenyldiphosphate + Geranylgeranyl diphosphate → PPi + H+ + pendp  (cytosol)
   Genes: ACIX8_RS16775

aerobic respiration I (cytochrome c)
1. fumarate reductase complex (i.e. FRD, involved in anaerobic respiration, repressed in aerobic respiration) (rxn09272_c0), EC 1.3.5.1, 1.3.99.1
   Succinate + Ubiquinone-8 ⇌ Fumarate + Ubiquinol-8  (cytosol)
   Genes: ACIX8_RS06440 or ACIX8_RS06445 or (ACIX8_RS06425 and ACIX8_RS06440)

Quinone Biosynthesis
1. PPTT (rxn03892_c0), EC 2.5.1.-, 2.5.1.33
   Isopentenyldiphosphate + pendp → PPi + H+ + all-trans-Hexaprenyl diphosphate  (cytosol)
   Genes: ACIX8_RS16775

pyruvate to cytochrome bo oxidase electron transfer
1. pyruvic (cytochrome b1) dehydrogenase (rxn09167_c0), EC 1.2.2.2, 1.2.5.1
   H2O + Pyruvate + Ubiquinone-8 → CO2 + Acetate + Ubiquinol-8  (cytosol)
   Genes: ACIX8_RS07795

long-chain fatty acid activation
1. acyl-coenzyme A ligase (rxn09449_c0), EC 6.2.1.3
   ATP + CoA + ocdca → PPi + AMP + H+ + strcoa  (cytosol)
   Genes: ACIX8_RS16165 and ACIX8_RS06975 and ACIX8_RS24695 and ACIX8_RS16190 and ACIX8_RS20015 and ACIX8_RS20355 and ACIX8_RS09845 and ACIX8_RS16170
2. acyl-coenzyme A ligase (rxn05736_c0), EC 6.2.1.3
   ATP + CoA + Myristic acid → PPi + AMP + H+ + Myristoyl-CoA  (cytosol)
   Genes: ACIX8_RS16165 and ACIX8_RS06975 and ACIX8_RS24695 and ACIX8_RS16190 and ACIX8_RS20015 and ACIX8_RS20355 and ACIX8_RS09845 and ACIX8_RS16170

Methionine and cysteine metabolism
1. O-Succinyl-L-homoserine succinate-lyase (adding cysteine) (rxn01816_c0), EC 2.5.1.48
   Succinate + H+ + Cystathionine ⇌ L-Cysteine + O-Succinyl-L-homoserine  (cytosol)
   Genes: ACIX8_RS10440

Carbon fixation pathways in prokaryotes
1. Succinate:(acceptor) oxidoreductase (rxn00288_c0), EC 1.3.99.1
   Fumarate + FADH2 → FAD + Succinate + H+  (cytosol)
   Genes: ACIX8_RS06425 and ACIX8_RS06440 and ACIX8_RS06445

superpathway of cytosolic glycolysis (plants), pyruvate dehydrogenase and TCA cycle
1. 2-Oxoglutarate dehydrogenase complex (rxn08094_c0), EC 1.2.1.M9, 1.2.4.2, 1.8.1.4
   NAD + CoA + 2-Oxoglutarate ⇌ NADH + CO2 + Succinyl-CoA  (cytosol)
   Genes: ACIX8_RS05235

trehalose biosynthesis I
1. UDPglucose:D-glucose-6-phosphate 1-alpha-D-glucosyltransferase (rxn00605_c0), EC 2.4.1.15
   UDP-glucose + D-glucose-6-phosphate ⇌ UDP + Trehalose 6-phosphate  (cytosol)
   Genes: ACIX8_RS12595

Nucleotide Metabolism
1. adenylate kinase (Inorganic triphosphate) (rxn10052_c0)
   AMP + Triphosphate ⇌ ADP + PPi  (cytosol)
   Genes: ACIX8_RS02940

arsenic detoxification (mammals)
1. arsenite transporter via uniport (rxn05507_c0)
   Arsenite [cytosol] ⇌ Arsenite [extracellular space]
   Genes: ACIX8_RS22345

superpathway of histidine, purine, and pyrimidine biosynthesis
1. (S)-dihydroorotate:quinone oxidoreductase (rxn08335_c0), EC 1.3.3.1, 1.3.5.2
   S-Dihydroorotate + Ubiquinone-8 → Orotate + Ubiquinol-8  (cytosol)
   Genes: ACIX8_RS02730

pentose phosphate pathway (oxidative branch) I
1. D-glucose-6-phosphate:NADP+ 1-oxidoreductase (rxn00604_c0), EC 1.1.1.363, 1.1.1.49
   NADP + D-glucose-6-phosphate ⇌ NADPH + H+ + 6-phospho-D-glucono-1-5-lactone  (cytosol)
   Genes: ACIX8_RS23000 and ACIX8_RS07255

Fatty acid activation
1. fatty-acid--CoA ligase (octadecenoate) (rxn09448_c0)
   ATP + CoA + octadecenoate → PPi + AMP + Octadecenoyl-CoA  (cytosol)
   Genes: ACIX8_RS16165 and ACIX8_RS06975 and ACIX8_RS24695 and ACIX8_RS16190 and ACIX8_RS20015 and ACIX8_RS20355 and ACIX8_RS09845 and ACIX8_RS16170

Transport, extracellular
1. calcium transport in/out via proton antiporter (rxn05514_c0), EC 2.A.19.-.-
   Ca2+ [extracellular space] + H+ [cytosol] → Ca2+ [cytosol] + H+ [extracellular space]

Valine, leucine, and isoleucine metabolism
1. 3-isopropylmalate dehydrogenase (rxn13022_c0)
   NAD + 2-Isopropylmalate → NADH + CO2 + 4MOP  (cytosol)

L-lysine biosynthesis I
1. L-Aspartate-4-semialdehyde hydro-lyase (adding pyruvate and cyclizing) (rxn01644_c0), EC 4.2.1.52
   Pyruvate + L-Aspartate4-semialdehyde → 2 H2O + H+ + Dihydrodipicolinate  (cytosol)

superpathway of (Kdo)2-lipid A biosynthesis
1. D-arabinose-5-phosphate aldose-ketose-isomerase (rxn01117_c0), EC 5.3.1.13
   D-Ribulose5-phosphate → D-Arabinose5-phosphate  (cytosol)

Lipids
1. b-ketoacyl synthetase (n-C14:0) (rxn05744_c0)
   12 NADPH + Acetyl-CoA + 17 H+ + 6 Malonyl-CoA → 5 H2O + 12 NADP + 7 CoA + 6 CO2 + Myristic acid  (cytosol)

Threonine and Lysine Metabolism
1. diaminopimelate dehydrogenase (rxn10484_c0)
   NADPH + NH3 + 2 H+ + tetrahydrodipicolinate → NADP + meso-2,6-Diaminopimelate  (cytosol)

Toluene degradation
1. 4-Hydroxybenzaldehyde:NADP+ oxidoreductase (rxn00958_c0), EC 1.2.1.7
   H2O + NADP + p-Hydroxybenzaldehyde → NADPH + 2 H+ + 4-Hydroxybenzoate  (cytosol)

1,3-propanediol biosynthesis (engineered)
1. D-glucose transport in via proton symport (rxn05573_c0)
   D-Glucose [extracellular space] + H+ [extracellular space] → D-Glucose [cytosol] + H+ [cytosol]

Fatty acid synthesis
1. Fatty acid biosynthesis (n-C18:0) (rxn10954_c0)
   16 NADPH + 15 H+ + Acetoacetyl-ACP + 7 Malonyl-acyl-carrierprotein- → 8 H2O + 16 NADP + 7 CO2 + 7 ACP + Octadecanoyl-ACP  (cytosol)